# Cardiolipin Biosynthesis CL(i-12:0/i-19:0/a-21:0/a-13:0)[rac] (SMP0524834)

Organism: Mus musculus
Category: Metabolite Pathway / Metabolic

## Description
Cardiolipin (CL) is an important component of the inner mitochondrial membrane where it constitutes about 20% of the total lipid composition. It is essential for the optimal function of numerous enzymes that are involved in mitochondrial energy metabolism (Wikipedia). Cardiolipin biosynthesis occurs mainly in the mitochondria, but there also exists an alternative synthesis route for CDP-diacylglycerol that takes place in the endoplasmic reticulum. This second route may supplement this pathway. All membrane-localized enzymes are coloured dark green in the image. First, dihydroxyacetone phosphate (or glycerone phosphate) from glycolysis is used by the cytosolic enzyme glycerol-3-phosphate dehydrogenase [NAD(+)] to synthesize sn-glycerol 3-phosphate. Second, the mitochondrial outer membrane enzyme glycerol-3-phosphate acyltransferase esterifies an acyl-group to the sn-1 position of sn-glycerol 3-phosphate to form 1-acyl-sn-glycerol 3-phosphate (lysophosphatidic acid or LPA). Third, the enzyme 1-acyl-sn-glycerol-3-phosphate acyltransferase converts LPA into phosphatidic acid (PA or 1,2-diacyl-sn-glycerol 3-phosphate) by esterifying an acyl-group to the sn-2 position of the glycerol backbone. PA is then transferred to the inner mitochondrial membrane to continue cardiolipin synthesis. Fourth, magnesium-dependent phosphatidate cytidylyltransferase catalyzes the conversion of PA into CDP-diacylglycerol. Fifth, CDP-diacylglycerol--glycerol-3-phosphate 3-phosphatidyltransferase synthesizes phosphatidylglycerophosphate (PGP). Sixth, phosphatidylglycerophosphatase and protein-tyrosine phosphatase dephosphorylates PGP to form phosphatidylglycerol (PG). Last, cardiolipin synthase catalyzes the synthesis of cardiolipin by transferring a phosphatidyl group from a second CDP-diacylglycerol to PG. It requires a divalent metal cation cofactor.

## Reactions among these elements
1. Dihydroxyacetone phosphate + NADH => Glycerol 3-phosphate + NAD; catalysed by Glycerol-3-phosphate dehydrogenase [NAD(+)], cytoplasmic (Gpd1)
2. Isododecanoyl-CoA + Glycerol 3-phosphate => Coenzyme A + LysoPA(i-12:0/0:0); catalysed by Glycerol-3-phosphate acyltransferase
3. LysoPA(i-12:0/0:0) + Isononadecanoyl-CoA => PA(i-12:0/i-19:0) + Coenzyme A; catalysed by 1-Acyl-sn-glycerol-3-phosphate acyltransferase epsilon
4. Cytidine triphosphate + PA(i-12:0/i-19:0) => Pyrophosphate + CDP-DG(i-12:0/i-19:0); catalysed by Phosphatidate cytidylyltransferase 2
5. CDP-DG(i-12:0/i-19:0) + Glycerol 3-phosphate => PGP(i-12:0/i-19:0) + Cytidine monophosphate; catalysed by CDP-diacylglycerol--glycerol-3-phosphate 3-phosphatidyltransferase, mitochondrial

## Proteins
Glycerol-3-phosphate dehydrogenase [NAD(+)], cytoplasmic (Gpd1, P13707); Glycerol-3-phosphate dehydrogenase [NAD(+)], cytoplasmic (Gpd1, Q5DTS5); 1-Acyl-sn-glycerol-3-phosphate acyltransferase epsilon (Agpat5, Q9D1E8); 1-acyl-sn-glycerol-3-phosphate acyltransferase epsilon (Agpat5, Q8CGN6); Phosphatidate cytidylyltransferase 2 (Cds2, Q99L43); Phosphatidate cytidylyltransferase 2 (Cds2, Q6NSU1); CDP-diacylglycerol--glycerol-3-phosphate 3-phosphatidyltransferase, mitochondrial (Pgs1, Q8BHF7); CDP-diacylglycerol--glycerol-3-phosphate 3-phosphatidyltransferase, mitochondrial (Pgs1, Q8R4R7); Phosphatidylglycerophosphatase and protein-tyrosine phosphatase 1 (Ptpmt1, Q66GT5); Phosphatidylglycerophosphatase and protein-tyrosine phosphatase 1 (Ptpmt1, Q9D622); Glycerol-3-phosphate acyltransferase; Cardiolipin synthase

## Genes in the diagram
Gpam, Crls1

## Metabolites
CDP-DG(a-21:0/a-13:0); CDP-DG(i-12:0/i-19:0); Coenzyme A; Cytidine monophosphate; Cytidine triphosphate; Dihydroxyacetone phosphate; Glycerol 3-phosphate; Hydrogen Ion; Isododecanoyl-CoA; Isononadecanoyl-CoA; LysoPA(i-12:0/0:0); NAD; NADH; PA(i-12:0/i-19:0); PG(16:0/16:0); PGP(i-12:0/i-19:0); Phosphate; Pyrophosphate; Water

## References
PMID 3027100, PMID 3755721, PMID 3015943, PMID 1721057, PMID 16682971, PMID 16141072